One subsystem of Path2Models BMID000000140362, a genome-scale metabolic model of Rhodococcus sp. (strain RHA1): 2 reactions and 1 gene.
The model assigns no subsystems; reactions are grouped by the KEGG pathway of their KEGG reaction, so a group may be only a fragment of its pathway. Arrows are two-way because the pipeline did not curate directions.

1. sterol,NADPH:oxygen oxidoreductase (14-methyl cleaving), EC 1.14.13.70
   4 H2O + formate + 3 NADP(+) + 4α-methyl-5α-ergosta-8,14,24(28)-trien-3β-ol <-> 2 H(+) + obtusifoliol + 3 dioxygen + 3 NADPH  (intracellular)
   Genes: RHA1_ro04671
   KEGG R05731

2. Lanosterol,NADPH:oxygen oxidoreductase (14-methyl cleaving), EC 1.14.13.70
   2 H(+) + 3 dioxygen + lanosterol + 3 NADPH <-> 4,4-dimethyl-5alpha-cholesta-8,14,24-trien-3beta-ol + 4 H2O + formate + 3 NADP(+)  (intracellular)
   Genes: RHA1_ro04671
   KEGG R05640

Subsystem: Steroid biosynthesis